Cardiolipin Biosynthesis CL(18:4(6Z,9Z,12Z,15Z)/22:5(4Z,7Z,10Z,13Z,16Z)/20:5(5Z,8Z,11Z,14Z,17Z)/20:2(11Z,14Z)) (SMP0253488)

Organism: Homo sapiens
Category: Metabolite Pathway / Metabolic

Description
Cardiolipin (CL) is an important component of the inner mitochondrial membrane where it constitutes about 20% of the total lipid composition. It is essential for the optimal function of numerous enzymes that are involved in mitochondrial energy metabolism (Wikipedia). Cardiolipin biosynthesis occurs mainly in the mitochondria, but there also exists an alternative synthesis route for CDP-diacylglycerol that takes place in the endoplasmic reticulum. This second route may supplement this pathway. All membrane-localized enzymes are coloured dark green in the image. First, dihydroxyacetone phosphate (or glycerone phosphate) from glycolysis is used by the cytosolic enzyme glycerol-3-phosphate dehydrogenase [NAD(+)] to synthesize sn-glycerol 3-phosphate. Second, the mitochondrial outer membrane enzyme glycerol-3-phosphate acyltransferase esterifies an acyl-group to the sn-1 position of sn-glycerol 3-phosphate to form 1-acyl-sn-glycerol 3-phosphate (lysophosphatidic acid or LPA). Third, the enzyme 1-acyl-sn-glycerol-3-phosphate acyltransferase converts LPA into phosphatidic acid (PA or 1,2-diacyl-sn-glycerol 3-phosphate) by esterifying an acyl-group to the sn-2 position of the glycerol backbone. PA is then transferred to the inner mitochondrial membrane to continue cardiolipin synthesis. Fourth, magnesium-dependent phosphatidate cytidylyltransferase catalyzes the conversion of PA into CDP-diacylglycerol. Fifth, CDP-diacylglycerol--glycerol-3-phosphate 3-phosphatidyltransferase synthesizes phosphatidylglycerophosphate (PGP). Sixth, phosphatidylglycerophosphatase and protein-tyrosine phosphatase dephosphorylates PGP to form phosphatidylglycerol (PG). Last, cardiolipin synthase catalyzes the synthesis of cardiolipin by transferring a phosphatidyl group from a second CDP-diacylglycerol to PG. It requires a divalent metal cation cofactor.

Proteins
Glycerol-3-phosphate dehydrogenase [NAD(+)], cytoplasmic (GPD1, P21695); 1-Acyl-sn-glycerol-3-phosphate acyltransferase epsilon (AGPAT5, Q9NUQ2); Phosphatidate cytidylyltransferase 2 (CDS2, O95674); CDP-diacylglycerol--glycerol-3-phosphate 3-phosphatidyltransferase, mitochondrial (PGS1, Q32NB8); Phosphatidylglycerophosphatase and protein-tyrosine phosphatase 1 (PTPMT1, Q8WUK0); Cardiolipin synthase (CRLS1, Q9UJA2); Glycerol-3-phosphate acyltransferase

Genes in the diagram
GPAM

Metabolites
Coenzyme A; Cytidine monophosphate; Cytidine triphosphate; Dihydroxyacetone phosphate; Glycerol 3-phosphate; Hydrogen Ion; LysoPA(18:4(6Z,9Z,12Z,15Z)/0:0); NAD; NADH; Osbondoyl-CoA; PA(18:4(6Z,9Z,12Z,15Z)/22:5(4Z,7Z,10Z,13Z,16Z)); PG(16:0/16:0); Phosphate; Pyrophosphate; Stearidonoyl-CoA; Water

Reactions among these elements
1. Dihydroxyacetone phosphate + NADH => Glycerol 3-phosphate + NAD; enzyme: Glycerol-3-phosphate dehydrogenase [NAD(+)], cytoplasmic (GPD1)
2. Stearidonoyl-CoA + Glycerol 3-phosphate => Coenzyme A + LysoPA(18:4(6Z,9Z,12Z,15Z)/0:0); enzyme: Glycerol-3-phosphate acyltransferase (GPAM)
3. LysoPA(18:4(6Z,9Z,12Z,15Z)/0:0) + Osbondoyl-CoA => Coenzyme A + PA(18:4(6Z,9Z,12Z,15Z)/22:5(4Z,7Z,10Z,13Z,16Z)); enzyme: 1-Acyl-sn-glycerol-3-phosphate acyltransferase epsilon

References
PMID 16678169, PMID 21173190, PMID 22409430, PMID 16460752, PMID 24549054, PMID 7772607, PMID 14702039, PMID 17974005